One subsystem of AGORA2 Enterobacter hormaechei FDAARGOS 68, a genome-scale metabolic model of Enterobacter hormaechei FDAARGOS 68, version 2.01: 12 reactions and 6 genes.

1. Cobinamide adenyltransferase, EC 2.5.1.17
   ATP + Cobinamide + H+ <-> Adenosyl cobinamide + triphosphate(5-)  (cytosol)
   Genes: Enterobacter_hormaechei_FDAARGOS_68__.RAST.CDS.1745

2. Adenosyl cobinamide kinase (GTP), EC 2.7.1.156
   Adenosyl cobinamide + GTP -> Adenosyl cobinamide phosphate + GDP + H+  (cytosol)

3. Adenosyl cobinamide phosphate guanyltransferase, EC 2.7.1.156
   Adenosyl cobinamide phosphate + GTP + H+ -> Adenosine-GDP-cobinamide + Diphosphate  (cytosol)

4. Adenosylcobalamin 5-phosphate synthase, EC 3.1.3.73
   Adenosine-GDP-cobinamide + N1-(alpha-D-ribosyl)-5,6-dimethylbenzimidazole -> Adenosylcobalamin + GMP + H+  (cytosol)

5. Oxygen Independent coproporphyrinogen-III oxidase, EC 1.3.99.22
   2 S-Adenosyl-L-methionine + Coproporphyrinogen III -> 2 CO2 + 2 5-Deoxyadenosine + 2 L-methionine + Protoporphyrinogen IX  (cytosol)
   Genes: Enterobacter_hormaechei_FDAARGOS_68__.RAST.CDS.4167

6. protoporphyrinogen oxidase (anaerobic), EC 1.3.3.4
   3 Fumarate + Protoporphyrinogen IX -> Protoporphyrin + 3 Succinate  (cytosol)
   Genes: Enterobacter_hormaechei_FDAARGOS_68__.RAST.CDS.18 or Enterobacter_hormaechei_FDAARGOS_68__.RAST.CDS.4324

7. cob(I)yrinic acid a,c-diamide adenosyltransferase, EC 2.5.1.17
   ATP + Cob(I)yrinate a,c diamide + H+ -> Adenosyl cobyrinate diamide + triphosphate(5-)  (cytosol)
   Genes: Enterobacter_hormaechei_FDAARGOS_68__.RAST.CDS.1745

8. alpha-ribazole 5-phosphate phosphatase, EC 3.1.3.-
   N1-(5-Phospho-alpha-D-ribosyl)-5,6-dimethylbenzimidazole + H2O -> phosphate + N1-(alpha-D-ribosyl)-5,6-dimethylbenzimidazole  (cytosol)

9. S adenosyl L methionine uroporphyrinogen III C methyltransferase
   S-Adenosyl-L-methionine + Uroporphyrinogen III <-> S-Adenosyl-L-homocysteine + H+ + Precorrin 1  (cytosol)
   Genes: Enterobacter_hormaechei_FDAARGOS_68__.RAST.CDS.169 or Enterobacter_hormaechei_FDAARGOS_68__.RAST.CDS.739

10. S adenosyl L methionine precorrin 1 C methyltransferase
   S-Adenosyl-L-methionine + Precorrin 1 <-> S-Adenosyl-L-homocysteine + dihydrosirohydrochlorin  (cytosol)
   Genes: Enterobacter_hormaechei_FDAARGOS_68__.RAST.CDS.739 or Enterobacter_hormaechei_FDAARGOS_68__.RAST.CDS.169

11. sirohydrochlorin dehydrogenase (NAD), EC 1.3.1.76, 2.1.1.107
   dihydrosirohydrochlorin + NAD+ -> H+ + NADH + sirohydrochlorin  (cytosol)

12. sirohydrochlorin ferrochelatase, EC 2.1.1.107, 1.3.1.76, 4.99.1.4
   Fe2+ + sirohydrochlorin -> 3 H+ + Siroheme  (cytosol)
   Genes: Enterobacter_hormaechei_FDAARGOS_68__.RAST.CDS.169 or Enterobacter_hormaechei_FDAARGOS_68__.RAST.CDS.739

Genes: Enterobacter_hormaechei_FDAARGOS_68__.RAST.CDS.1745, Enterobacter_hormaechei_FDAARGOS_68__.RAST.CDS.4167, Enterobacter_hormaechei_FDAARGOS_68__.RAST.CDS.739, Enterobacter_hormaechei_FDAARGOS_68__.RAST.CDS.169, Enterobacter_hormaechei_FDAARGOS_68__.RAST.CDS.18, Enterobacter_hormaechei_FDAARGOS_68__.RAST.CDS.4324

Subsystem: Vitamin B12 metabolism